A KEGG organism pathway
Organism: Rickettsia typhi Wilmington (Prokaryotes > Bacteria > Alphaproteobacteria > Rickettsia)
Derived from the reference map by orthology, which does not show that the pathway is active here.

[Reaction sequence 1]
1. Acetyl-[acyl-carrier protein] + Malonyl-[acyl-carrier protein] => Acetoacetyl-[acp]. Acetyl-[acyl-carrier protein] + Malonyl-[acyl-carrier protein] <=> Acetoacetyl-[acp] + CO2 + Acyl-carrier protein (R04355, EC 2.3.1.179). Catalysed by 3-oxoacyl-[acyl-carrier-protein] synthase II: fabF (RT0750).
2. Acetoacetyl-[acp] <=> (3R)-3-Hydroxybutanoyl-[acyl-carrier protein]. (3R)-3-Hydroxybutanoyl-[acyl-carrier protein] + NADP+ <=> Acetoacetyl-[acp] + NADPH + H+ (R04533, EC 1.1.1.100). Catalysed by 3-oxoacyl-[acyl-carrier protein] reductase: fabG (RT0748).
3. (3R)-3-Hydroxybutanoyl-[acyl-carrier protein] <=> But-2-enoyl-[acyl-carrier protein]. (3R)-3-Hydroxybutanoyl-[acyl-carrier protein] <=> But-2-enoyl-[acyl-carrier protein] + H2O (R04428, EC 4.2.1.59). Catalysed by 3-hydroxyacyl-[acyl-carrier-protein] dehydratase: fabZ (RT0007).
4. But-2-enoyl-[acyl-carrier protein] <=> Butyryl-[acp]. Butyryl-[acp] + NAD+ <=> But-2-enoyl-[acyl-carrier protein] + NADH + H+ (R04429, EC 1.3.1.9). Catalysed by enoyl-[acyl-carrier protein] reductase I: fabI (RT0353). Alternatively: Butyryl-[acp] + NADP+ <=> But-2-enoyl-[acyl-carrier protein] + NADPH + H+ (R04430, EC 1.3.1.10). Catalysed by enoyl-[acyl-carrier protein] reductase I: fabI.
5. Butyryl-[acp] + Malonyl-[acyl-carrier protein] => 3-Oxohexanoyl-[acp]. Butyryl-[acp] + Malonyl-[acyl-carrier protein] <=> 3-Oxohexanoyl-[acp] + CO2 + Acyl-carrier protein (R04952, EC 2.3.1.179). Catalysed by 3-oxoacyl-[acyl-carrier-protein] synthase II: fabF.
6. 3-Oxohexanoyl-[acp] <=> (3R)-3-Hydroxyhexanoyl-[acyl-carrier protein]. (3R)-3-Hydroxyhexanoyl-[acyl-carrier protein] + NADP+ <=> 3-Oxohexanoyl-[acp] + NADPH + H+ (R04953, EC 1.1.1.100). Catalysed by 3-oxoacyl-[acyl-carrier protein] reductase: fabG.
7. (3R)-3-Hydroxyhexanoyl-[acyl-carrier protein] <=> trans-Hex-2-enoyl-[acp]. (3R)-3-Hydroxyhexanoyl-[acyl-carrier protein] <=> trans-Hex-2-enoyl-[acp] + H2O (R04954, EC 4.2.1.59). Catalysed by 3-hydroxyacyl-[acyl-carrier-protein] dehydratase: fabZ.
8. trans-Hex-2-enoyl-[acp] <=> Hexanoyl-[acp]. Hexanoyl-[acp] + NAD+ <=> trans-Hex-2-enoyl-[acp] + NADH + H+ (R04955, EC 1.3.1.9). Catalysed by enoyl-[acyl-carrier protein] reductase I: fabI. Alternatively: Hexanoyl-[acp] + NADP+ <=> trans-Hex-2-enoyl-[acp] + NADPH + H+ (R04956, EC 1.3.1.10). Catalysed by enoyl-[acyl-carrier protein] reductase I: fabI.
9. Hexanoyl-[acp] + Malonyl-[acyl-carrier protein] => 3-Oxooctanoyl-[acp]. Hexanoyl-[acp] + Malonyl-[acyl-carrier protein] <=> 3-Oxooctanoyl-[acp] + CO2 + Acyl-carrier protein (R04957, EC 2.3.1.179). Catalysed by 3-oxoacyl-[acyl-carrier-protein] synthase II: fabF.
10. 3-Oxooctanoyl-[acp] <=> (3R)-3-Hydroxyoctanoyl-[acyl-carrier protein]. (3R)-3-Hydroxyoctanoyl-[acyl-carrier protein] + NADP+ <=> 3-Oxooctanoyl-[acp] + NADPH + H+ (R04536, EC 1.1.1.100). Catalysed by 3-oxoacyl-[acyl-carrier protein] reductase: fabG.
11. (3R)-3-Hydroxyoctanoyl-[acyl-carrier protein] <=> trans-Oct-2-enoyl-[acp]. (3R)-3-Hydroxyoctanoyl-[acyl-carrier protein] <=> trans-Oct-2-enoyl-[acp] + H2O (R04537, EC 4.2.1.59). Catalysed by 3-hydroxyacyl-[acyl-carrier-protein] dehydratase: fabZ.
12. trans-Oct-2-enoyl-[acp] <=> Octanoyl-[acp]. Octanoyl-[acp] + NAD+ <=> trans-Oct-2-enoyl-[acp] + NADH + H+ (R04958, EC 1.3.1.9). Catalysed by enoyl-[acyl-carrier protein] reductase I: fabI. Alternatively: Octanoyl-[acp] + NADP+ <=> trans-Oct-2-enoyl-[acp] + NADPH + H+ (R04959, EC 1.3.1.10). Catalysed by enoyl-[acyl-carrier protein] reductase I: fabI.
13. Octanoyl-[acp] + Malonyl-[acyl-carrier protein] => 3-Oxodecanoyl-[acp]. Octanoyl-[acp] + Malonyl-[acyl-carrier protein] <=> 3-Oxodecanoyl-[acp] + CO2 + Acyl-carrier protein (R04960, EC 2.3.1.179). Catalysed by 3-oxoacyl-[acyl-carrier-protein] synthase II: fabF.
14. 3-Oxodecanoyl-[acp] <=> (3R)-3-Hydroxydecanoyl-[acyl-carrier protein]. (3R)-3-Hydroxydecanoyl-[acyl-carrier protein] + NADP+ <=> 3-Oxodecanoyl-[acp] + NADPH (R04534, EC 1.1.1.100). Catalysed by 3-oxoacyl-[acyl-carrier protein] reductase: fabG.
15. (3R)-3-Hydroxydecanoyl-[acyl-carrier protein] <=> trans-Dec-2-enoyl-[acp]. (3R)-3-Hydroxydecanoyl-[acyl-carrier protein] <=> trans-Dec-2-enoyl-[acp] + H2O (R04535, EC 4.2.1.59). Catalysed by 3-hydroxyacyl-[acyl-carrier-protein] dehydratase: fabZ.
16. trans-Dec-2-enoyl-[acp] <=> Decanoyl-[acp]. Decanoyl-[acp] + NAD+ <=> trans-Dec-2-enoyl-[acp] + NADH + H+ (R04961, EC 1.3.1.9). Catalysed by enoyl-[acyl-carrier protein] reductase I: fabI. Alternatively: Decanoyl-[acp] + NADP+ <=> trans-Dec-2-enoyl-[acp] + NADPH + H+ (R04962, EC 1.3.1.10). Catalysed by enoyl-[acyl-carrier protein] reductase I: fabI.
17. Decanoyl-[acp] + Malonyl-[acyl-carrier protein] => 3-Oxododecanoyl-[acp]. Decanoyl-[acp] + Malonyl-[acyl-carrier protein] <=> 3-Oxododecanoyl-[acp] + CO2 + Acyl-carrier protein (R04963, EC 2.3.1.179). Catalysed by 3-oxoacyl-[acyl-carrier-protein] synthase II: fabF.
18. 3-Oxododecanoyl-[acp] <=> (3R)-3-Hydroxydodecanoyl-[acyl-carrier protein]. (3R)-3-Hydroxydodecanoyl-[acyl-carrier protein] + NADP+ <=> 3-Oxododecanoyl-[acp] + NADPH + H+ (R04964, EC 1.1.1.100). Catalysed by 3-oxoacyl-[acyl-carrier protein] reductase: fabG.
19. (3R)-3-Hydroxydodecanoyl-[acyl-carrier protein] <=> trans-Dodec-2-enoyl-[acp]. (3R)-3-Hydroxydodecanoyl-[acyl-carrier protein] <=> trans-Dodec-2-enoyl-[acp] + H2O (R04965, EC 4.2.1.59). Catalysed by 3-hydroxyacyl-[acyl-carrier-protein] dehydratase: fabZ.
20. trans-Dodec-2-enoyl-[acp] <=> Dodecanoyl-[acyl-carrier protein]. Dodecanoyl-[acyl-carrier protein] + NAD+ <=> trans-Dodec-2-enoyl-[acp] + NADH + H+ (R04724, EC 1.3.1.9). Catalysed by enoyl-[acyl-carrier protein] reductase I: fabI. Alternatively: Dodecanoyl-[acyl-carrier protein] + NADP+ <=> trans-Dodec-2-enoyl-[acp] + NADPH + H+ (R04725, EC 1.3.1.10). Catalysed by enoyl-[acyl-carrier protein] reductase I: fabI.
21. Dodecanoyl-[acyl-carrier protein] + Malonyl-[acyl-carrier protein] => 3-Oxotetradecanoyl-[acp]. Dodecanoyl-[acyl-carrier protein] + Malonyl-[acyl-carrier protein] <=> 3-Oxotetradecanoyl-[acp] + CO2 + Acyl-carrier protein (R04726, EC 2.3.1.179). Catalysed by 3-oxoacyl-[acyl-carrier-protein] synthase II: fabF.
22. 3-Oxotetradecanoyl-[acp] <=> (3R)-3-Hydroxytetradecanoyl-[acyl-carrier protein]. (3R)-3-Hydroxytetradecanoyl-[acyl-carrier protein] + NADP+ <=> 3-Oxotetradecanoyl-[acp] + NADPH + H+ (R04566, EC 1.1.1.100). Catalysed by 3-oxoacyl-[acyl-carrier protein] reductase: fabG.
23. (3R)-3-Hydroxytetradecanoyl-[acyl-carrier protein] <=> trans-Tetradec-2-enoyl-[acp]. (3R)-3-Hydroxytetradecanoyl-[acyl-carrier protein] <=> trans-Tetradec-2-enoyl-[acp] + H2O (R04568, EC 4.2.1.59). Catalysed by 3-hydroxyacyl-[acyl-carrier-protein] dehydratase: fabZ.
24. trans-Tetradec-2-enoyl-[acp] <=> Tetradecanoyl-[acp]. Tetradecanoyl-[acp] + NAD+ <=> trans-Tetradec-2-enoyl-[acp] + NADH + H+ (R04966, EC 1.3.1.9). Catalysed by enoyl-[acyl-carrier protein] reductase I: fabI. Alternatively: Tetradecanoyl-[acp] + NADP+ <=> trans-Tetradec-2-enoyl-[acp] + NADPH + H+ (R04967, EC 1.3.1.10). Catalysed by enoyl-[acyl-carrier protein] reductase I: fabI.
25. Tetradecanoyl-[acp] + Malonyl-[acyl-carrier protein] => 3-Oxohexadecanoyl-[acp]. Tetradecanoyl-[acp] + Malonyl-[acyl-carrier protein] <=> 3-Oxohexadecanoyl-[acp] + CO2 + Acyl-carrier protein (R04968, EC 2.3.1.179). Catalysed by 3-oxoacyl-[acyl-carrier-protein] synthase II: fabF.
26. 3-Oxohexadecanoyl-[acp] <=> (3R)-3-Hydroxypalmitoyl-[acyl-carrier protein]. (3R)-3-Hydroxypalmitoyl-[acyl-carrier protein] + NADP+ <=> 3-Oxohexadecanoyl-[acp] + NADPH + H+ (R04543, EC 1.1.1.100). Catalysed by 3-oxoacyl-[acyl-carrier protein] reductase: fabG.
27. (3R)-3-Hydroxypalmitoyl-[acyl-carrier protein] <=> trans-Hexadec-2-enoyl-[acp]. (3R)-3-Hydroxypalmitoyl-[acyl-carrier protein] <=> trans-Hexadec-2-enoyl-[acp] + H2O (R04544, EC 4.2.1.59). Catalysed by 3-hydroxyacyl-[acyl-carrier-protein] dehydratase: fabZ.
28. trans-Hexadec-2-enoyl-[acp] <=> Hexadecanoyl-[acp]. Hexadecanoyl-[acp] + NAD+ <=> trans-Hexadec-2-enoyl-[acp] + NADH + H+ (R04969, EC 1.3.1.9). Catalysed by enoyl-[acyl-carrier protein] reductase I: fabI. Alternatively: Hexadecanoyl-[acp] + NADP+ <=> trans-Hexadec-2-enoyl-[acp] + NADPH + H+ (R04970, EC 1.3.1.10). Catalysed by enoyl-[acyl-carrier protein] reductase I: fabI.

[Reaction sequence 2 (genes listed for only part of it)]
1. Acetyl-CoA <=> Malonyl-CoA. Reaction R00742. No gene is listed for this step.
2. Malonyl-CoA => Malonyl-[acyl-carrier protein]. Malonyl-CoA + Acyl-carrier protein <=> CoA + Malonyl-[acyl-carrier protein] (R01626, EC 2.3.1.39). Catalysed by [acyl-carrier-protein] S-malonyltransferase: fabD (RT0720).
3. From the substrate of step 1: Acetyl-CoA => Acetyl-[acyl-carrier protein]. Reaction R01624. No gene is listed for this step.
4. Acetyl-[acyl-carrier protein] + Malonyl-[acyl-carrier protein] => Acetoacetyl-[acp]. Reaction R04355 (fabF), as in step 1 of reaction sequence 1.
  Alternative to steps 3-4: Acetyl-CoA + Malonyl-[acyl-carrier protein] => Acetoacetyl-[acp]. Acetyl-CoA + Malonyl-[acyl-carrier protein] <=> Acetoacetyl-[acp] + CoA + CO2 (R10707, EC 2.3.1.180). Catalysed by 3-oxoacyl-[acyl-carrier-protein] synthase III: fabH (RT0759).

[Further reactions]
  Acyl-[acyl-carrier protein] + Malonyl-[acyl-carrier protein] => 3-Oxoacyl-[acyl-carrier protein]. Acyl-[acyl-carrier protein] + Malonyl-[acyl-carrier protein] <=> 3-Oxoacyl-[acyl-carrier protein] + CO2 + Acyl-carrier protein (R02768, EC 2.3.1.179). Catalysed by 3-oxoacyl-[acyl-carrier-protein] synthase II: fabF.
  3-Oxoacyl-[acyl-carrier protein] <=> (3R)-3-Hydroxyacyl-[acyl-carrier protein]. (3R)-3-Hydroxyacyl-[acyl-carrier protein] + NADP+ <=> 3-Oxoacyl-[acyl-carrier protein] + NADPH + H+ (R02767, EC 1.1.1.100). Catalysed by 3-oxoacyl-[acyl-carrier protein] reductase: fabG.
  (3R)-3-Hydroxyacyl-[acyl-carrier protein] <=> trans-2,3-Dehydroacyl-[acyl-carrier protein]. (3R)-3-Hydroxyacyl-[acyl-carrier protein] <=> trans-2,3-Dehydroacyl-[acyl-carrier protein] + H2O (R10208, EC 4.2.1.59). Catalysed by 3-hydroxyacyl-[acyl-carrier-protein] dehydratase: fabZ.
  trans-2,3-Dehydroacyl-[acyl-carrier protein] <=> Acyl-[acyl-carrier protein]. Acyl-[acyl-carrier protein] + NAD+ <=> trans-2,3-Dehydroacyl-[acyl-carrier protein] + NADH + H+ (R01403, EC 1.3.1.9). Catalysed by enoyl-[acyl-carrier protein] reductase I: fabI.
  trans-2,3-Dehydroacyl-[acyl-carrier protein] <=> Acyl-[acyl-carrier protein]. Acyl-[acyl-carrier protein] + NADP+ <=> trans-2,3-Dehydroacyl-[acyl-carrier protein] + NADPH + H+ (R01404, EC 1.3.1.10). Catalysed by enoyl-[acyl-carrier protein] reductase I: fabI.
  Hexadecanoyl-[acp] + Malonyl-[acyl-carrier protein] => 3-Oxostearoyl-[acp]. Hexadecanoyl-[acp] + Malonyl-[acyl-carrier protein] <=> 3-Oxostearoyl-[acp] + Acyl-carrier protein + CO2 (R07762, EC 2.3.1.179). Catalysed by 3-oxoacyl-[acyl-carrier-protein] synthase II: fabF.
  3-Oxostearoyl-[acp] <=> (3R)-3-Hydroxyoctadecanoyl-[acyl-carrier protein]. 3-Oxostearoyl-[acp] + NADPH + H+ <=> (3R)-3-Hydroxyoctadecanoyl-[acyl-carrier protein] + NADP+ (R07763, EC 1.1.1.100). Catalysed by 3-oxoacyl-[acyl-carrier protein] reductase: fabG.
  (3R)-3-Hydroxyoctadecanoyl-[acyl-carrier protein] <=> (2E)-Octadecenoyl-[acp]. (3R)-3-Hydroxyoctadecanoyl-[acyl-carrier protein] <=> (2E)-Octadecenoyl-[acp] + H2O (R07764, EC 2.3.1.-, 4.2.1.-). Catalysed by 3-hydroxyacyl-[acyl-carrier-protein] dehydratase: fabZ.
  (2E)-Octadecenoyl-[acp] <=> Octadecanoyl-[acyl-carrier protein]. (2E)-Octadecenoyl-[acp] + NADH + H+ <=> Octadecanoyl-[acyl-carrier protein] + NAD+ (R07765, EC 1.3.1.9). Catalysed by enoyl-[acyl-carrier protein] reductase I: fabI.

[Other genes on the map]
  acpP (RT0749): acyl carrier protein [K02078]

Name of this pathway: Fatty acid biosynthesis - Rickettsia typhi Wilmington
KEGG pathway rty00061
Class: Metabolism > Lipid metabolism

[Modules complete in this genome]
  Fatty acid biosynthesis, elongation (M00083)
